Glycolysis / Gluconeogenesis in Serratia marcescens WW4
Subsystem of Path2Models BMID000000142269, a genome-scale metabolic model of Serratia marcescens WW4. It holds 45 reactions and 65 genes.
The model assigns no subsystems; reactions are grouped by the KEGG pathway of their KEGG reaction, so a group may be only a fragment of its pathway. Arrows are two-way because the pipeline did not curate directions.

- D-fructofuranose 1,6-bisphosphate(4-) ⇌ D-glyceraldehyde 3-phosphate + glycerone phosphate in the intracellular. D-fructose-1,6-bisphosphate D-glyceraldehyde-3-phosphate-lyase (glycerone-phosphate-forming) (EC 4.1.2.13), encoded by SMWW4_v1c36800 or SMWW4_v1c40470. KEGG R01068, R01070.
- H(+) + NADH(2-) + 3-phosphonato-D-glyceroyl phosphate(4-) ⇌ D-glyceraldehyde 3-phosphate + NAD(+) + phosphate in the intracellular. D-glyceraldehyde-3-phosphate:NAD+ oxidoreductase (phosphorylating) (EC 1.2.1.12, 1.2.1.13, 1.2.1.59), encoded by SMWW4_v1c27410 or SMWW4_v1c31680. KEGG R01061.
- glycerone phosphate ⇌ D-glyceraldehyde 3-phosphate in the intracellular. D-glyceraldehyde-3-phosphate aldose-ketose-isomerase (EC 5.3.1.1), encoded by SMWW4_v1c47360. KEGG R01015.
- H(+) + 3-phosphonato-D-glyceroyl phosphate(4-) + NADPH ⇌ NADP(+) + D-glyceraldehyde 3-phosphate + phosphate in the intracellular. D-glyceraldehyde-3-phosphate:NADP+ oxidoreductase (phosphorylating) (EC 1.2.1.13, 1.2.1.59), encoded by SMWW4_v1c27410 or SMWW4_v1c31680. KEGG R01063.
- H(+) + NADPH + acetaldehyde ⇌ ethanol + NADP(+) in the intracellular. Ethanol:NADP+ oxidoreductase (EC 1.1.1.1, 1.1.1.184, 1.1.1.191, 1.1.1.2, 1.1.1.21, 1.1.1.215, 1.1.1.263, 1.1.1.265, 1.1.1.283, 1.1.1.71, 1.1.1.72, 1.1.1.79, 1.1.1.91), encoded by SMWW4_v1c15410 or SMWW4_v1c21090 or SMWW4_v1c23960 or SMWW4_v1c27170. KEGG R00746.
- H(+) + NADH(2-) + acetaldehyde ⇌ ethanol + NAD(+) in the intracellular. ethanol:NAD+ oxidoreductase (EC 1.1.1.1, 1.1.1.6, 1.1.1.71, 1.1.1.78), encoded by SMWW4_v1c15410 or SMWW4_v1c21090 or SMWW4_v1c23960 or SMWW4_v1c27170. KEGG R00754.
- 2 H(+) + 2 ferrocytochrome c + acetaldehyde ⇌ 2 ferricytochrome c + ethanol in the intracellular. ethanol:cytochrome c oxidoreductase (EC 1.1.2.8), encoded by SMWW4_v1c15410 or SMWW4_v1c21090 or SMWW4_v1c23960 or SMWW4_v1c27170. KEGG R05198.
- 2 H(+) + 2 a reduced cytochrome cL + acetaldehyde ⇌ ethanol + 2 Cytochrome cL in the intracellular. ethanol:cytochrome c oxidoreductase (EC 1.1.2.7), encoded by SMWW4_v1c15410 or SMWW4_v1c21090 or SMWW4_v1c23960 or SMWW4_v1c27170. KEGG R09127.
- H(+) + NADH(2-) + Enzyme N6-(lipoyl)lysine ⇌ dihydrolipoylprotein + NAD(+) in the intracellular. enzyme N6-(dihydrolipoyl)lysine:NAD+ oxidoreductase (EC 1.8.1.4), encoded by SMWW4_v1c41140 or SMWW4_v1c47070 or SMWW4_v1c12310 or SMWW4_v1c12320 or SMWW4_v1c30390 or SMWW4_v1c30410 or SMWW4_v1c41150 or SMWW4_v1c41160. KEGG R07618.
- dihydrolipoylprotein + acetyl-CoA(4-) ⇌ CoA + [Dihydrolipoyllysine-residue acetyltransferase] S-acetyldihydrolipoyllysine in the intracellular. acetyl-CoA:enzyme N6-(dihydrolipoyl)lysine S-acetyltransferase (EC 2.3.1.12), encoded by SMWW4_v1c41150 or SMWW4_v1c30390 or SMWW4_v1c30410 or SMWW4_v1c41140 or SMWW4_v1c41160 or SMWW4_v1c47070. KEGG R02569.
- H(+) + [Dihydrolipoyllysine-residue acetyltransferase] S-acetyldihydrolipoyllysine + Thiamine diphosphate ⇌ 2-Hydroxyethyl-ThPP + Enzyme N6-(lipoyl)lysine in the intracellular. R03270 (EC 1.2.4.1), encoded by SMWW4_v1c30390 or SMWW4_v1c30410 or SMWW4_v1c41160 or SMWW4_v1c41140 or SMWW4_v1c41150 or SMWW4_v1c47070. KEGG R03270.
- H(+) + H(+) + pyruvate + Thiamine diphosphate ⇌ CO(2) + 2-Hydroxyethyl-ThPP in the intracellular. pyruvate:thiamin diphosphate acetaldehydetransferase (decarboxylating) (EC 1.2.4.1, 2.2.1.6, 4.1.1.1), encoded by SMWW4_v1c30390 or SMWW4_v1c30410 or SMWW4_v1c41160 or SMWW4_v1c07190 or SMWW4_v1c07200 or SMWW4_v1c07340 or SMWW4_v1c07350 or SMWW4_v1c34020 or SMWW4_v1c35450 or SMWW4_v1c46930 or SMWW4_v1c46940 or SMWW4_v1c41140 or SMWW4_v1c41150 or SMWW4_v1c47070. KEGG R00014.
- CO(2) + ADP + phosphoenolpyruvate ⇌ ATP + oxaloacetate in the intracellular. ATP:oxaloacetate carboxy-lyase (transphosphorylating;phosphoenolpyruvate-forming) (EC 4.1.1.49), encoded by SMWW4_v1c21100 or SMWW4_v1c45710 or SMWW4_v1c47140. KEGG R00341.
- H(+) + oxaloacetate + GTP ⇌ CO(2) + GDP(2-) + phosphoenolpyruvate in the intracellular. GTP:oxaloacetate carboxy-lyase (adding GTP;phosphoenolpyruvate-forming) (EC 4.1.1.32), encoded by SMWW4_v1c21100 or SMWW4_v1c45710 or SMWW4_v1c47140. KEGG R00431.
- H(+) + CO(2) + reduced ferredoxin + acetyl-CoA(4-) ⇌ CoA + oxidized ferredoxin + pyruvate in the intracellular. pyruvate:ferredoxin 2-oxidoreductase (CoA-acetylating) (EC 1.2.7.-, 1.2.7.1), encoded by SMWW4_v1c16850 or SMWW4_v1c26310 or SMWW4_v1c30390 or SMWW4_v1c30410 or SMWW4_v1c41140 or SMWW4_v1c41150 or SMWW4_v1c41160 or SMWW4_v1c47070 or SMWW4_v1c25900. KEGG R01196.
- pyruvate + ATP ⇌ H(+) + ADP + phosphoenolpyruvate in the intracellular. ATP:pyruvate 2-O-phosphotransferase (EC 2.7.1.40), encoded by SMWW4_v1c22160 or SMWW4_v1c27830 or SMWW4_v1c37220 or SMWW4_v1c11020 or SMWW4_v1c22030. KEGG R00200.
- H2O + phosphoenolpyruvate ⇌ 2-phospho-D-glycerate in the intracellular. 2-phospho-D-glycerate hydro-lyase (phosphoenolpyruvate-forming) (EC 4.2.1.11), encoded by SMWW4_v1c07820 or SMWW4_v1c24210. KEGG R00658.
- 3-phospho-D-glycerate ⇌ 2-phospho-D-glycerate in the intracellular. 2-Phospho-D-glycerate 2,3-phosphomutase (EC 5.4.2.1, 5.4.2.4), encoded by SMWW4_v1c00680 or SMWW4_v1c06700 or SMWW4_v1c12540 or SMWW4_v1c47510. KEGG R01518.
- H(+) + CO(2) + phosphoenolpyruvate + IDP ⇌ ITP(3-) + oxaloacetate in the intracellular. ITP:oxaloacetate carboxy-lyase (adding ITP; phosphoenolpyruvate-forming) (EC 4.1.1.32, 4.1.1.49), encoded by SMWW4_v1c21100 or SMWW4_v1c45710 or SMWW4_v1c47140. KEGG R00726.
- H(+) + NADH(2-) + pyruvate ⇌ (S)-lactate + NAD(+) in the intracellular. (S)-Lactate:NAD+ oxidoreductase (EC 1.1.1.27), encoded by SMWW4_v1c39730. KEGG R00703.
- H(+) + D-fructofuranose 1,6-bisphosphate(4-) + ADP ⇌ ATP + beta-D-fructofuranose 6-phosphate(2-) in the intracellular. ATP:D-fructose-6-phosphate 1-phosphotransferase (EC 2.7.1.11), encoded by SMWW4_v1c47380 or SMWW4_v1c04060 or SMWW4_v1c47300. KEGG R00756, R04779.
- H2O + D-fructofuranose 1,6-bisphosphate(4-) ⇌ beta-D-fructofuranose 6-phosphate(2-) + phosphate in the intracellular. D-Fructose-1,6-bisphosphate 1-phosphohydrolase (EC 3.1.3.11), encoded by SMWW4_v1c04060 or SMWW4_v1c47300 or SMWW4_v1c47380. KEGG R00762, R04780.
- beta-D-fructofuranose 6-phosphate(2-) ⇌ alpha-D-glucose 6-phosphate(2-) in the intracellular. alpha-D-Glucose 6-phosphate ketol-isomerase (EC 5.3.1.9), encoded by SMWW4_v1c44450. KEGG R02740.
- 2 H(+) + alpha-D-glucose 6-phosphate(2-) + Protein histidine ⇌ D-glucopyranose + Protein N(pi)-phospho-L-histidine in the intracellular. Protein-N(pai)-phosphohistidine:sugar N(pai)-phosphotransferase (EC 2.7.1.69), encoded by SMWW4_v1c18730 or SMWW4_v1c22810 or SMWW4_v1c35610. KEGG R02738.
- 2 H(+) + arbutin 6-phosphate + Protein histidine ⇌ hydroquinone O-beta-D-glucopyranoside + Protein N(pi)-phospho-L-histidine in the intracellular. Protein-N(pai)-phosphohistidine:sugar N(pai)-phosphotransferase (EC 2.7.1.69), encoded by SMWW4_v1c05110 or SMWW4_v1c20280 or SMWW4_v1c35610. KEGG R05132.
- 2 H(+) + salicin-6-phosphate + Protein histidine ⇌ salicin + Protein N(pi)-phospho-L-histidine in the intracellular. Protein-N(pai)-phosphohistidine:sugar N(pai)-phosphotransferase (EC 2.7.1.69), encoded by SMWW4_v1c05110 or SMWW4_v1c35610. KEGG R04394.
- alpha-D-glucose 6-phosphate(2-) ⇌ alpha-D-glucose 1-phosphate(2-) in the intracellular. alpha-D-Glucose 1-phosphate 1,6-phosphomutase (EC 5.4.2.10, 5.4.2.2, 5.4.2.5, 5.4.2.6, 5.4.2.8), encoded by SMWW4_v1c12060. KEGG R00959.
- H2O + alpha-D-glucose 1-phosphate(2-) ⇌ phosphate + alpha-D-glucose in the intracellular. alpha-D-glucose-1-phosphate phosphohydrolase (EC 3.1.3.10), encoded by SMWW4_v1c32120. KEGG R00947.
- beta-D-glucose ⇌ alpha-D-glucose in the intracellular. D-glucose 1-epimerase (EC 5.1.3.3), encoded by SMWW4_v1c12560. KEGG R01602.
- H(+) + alpha-D-glucose 6-phosphate(2-) + ADP ⇌ ATP + alpha-D-glucose in the intracellular. ATP:alpha-D-glucose 6-phosphotransferase (EC 2.7.1.1, 2.7.1.2), encoded by SMWW4_v1c35280. KEGG R01786.
- H2O + alpha-D-glucose 6-phosphate(2-) ⇌ phosphate + alpha-D-glucose in the intracellular. alpha-D-Glucose 6-phosphate phosphohydrolase (EC 3.1.3.9), encoded by SMWW4_v1c35280. KEGG R01788.
- an oligophosphate + alpha-D-glucose ⇌ an oligophosphate + alpha-D-glucose 6-phosphate(2-) in the intracellular. Polyphosphate:D-glucose 6-phosphotransferase (EC 2.7.1.63), encoded by SMWW4_v1c35280. KEGG R02189.
- beta-D-glucose + an oligophosphate ⇌ an oligophosphate + beta-D-glucose 6-phosphate(2-) in the intracellular. Polyphosphate:D-glucose 6-phosphotransferase (EC 2.7.1.63), encoded by SMWW4_v1c35280. KEGG R02187.
- beta-D-fructofuranose 6-phosphate(2-) ⇌ beta-D-glucose 6-phosphate(2-) in the intracellular. D-glucose-6-phosphate aldose-ketose-isomerase (EC 5.3.1.9), encoded by SMWW4_v1c44450. KEGG R00771, R03321.
- H(+) + beta-D-glucose 6-phosphate(2-) + ADP ⇌ beta-D-glucose + ATP in the intracellular. ATP:beta-D-glucose 6-phosphotransferase (EC 2.7.1.1, 2.7.1.2), encoded by SMWW4_v1c35280. KEGG R01600.
- H(+) + AMP + beta-D-glucose 6-phosphate(2-) ⇌ beta-D-glucose + ADP in the intracellular. ADP:D-glucose 6-phosphotransferase (EC 2.7.1.147), encoded by SMWW4_v1c35280. KEGG R09086.
- alpha-D-glucose 6-phosphate(2-) ⇌ beta-D-glucose 6-phosphate(2-) in the intracellular. alpha-D-Glucose 6-phosphate ketol-isomerase (EC 5.1.3.15, 5.3.1.9), encoded by SMWW4_v1c44450 or SMWW4_v1c27420. KEGG R02739.
- H2O + arbutin 6-phosphate ⇌ hydroquinone + beta-D-glucose 6-phosphate(2-) in the intracellular. Arbutin 6-phosphate glucohydrolase (EC 3.2.1.86), encoded by SMWW4_v1c01350 or SMWW4_v1c05100 or SMWW4_v1c08200 or SMWW4_v1c20270 or SMWW4_v1c24940 or SMWW4_v1c45460. KEGG R05133.
- H2O + salicin-6-phosphate ⇌ salicyl alcohol + beta-D-glucose 6-phosphate(2-) in the intracellular. Salicin 6-phosphate glucohydrolase (EC 3.2.1.86), encoded by SMWW4_v1c01350 or SMWW4_v1c05100 or SMWW4_v1c08200 or SMWW4_v1c20270 or SMWW4_v1c24940 or SMWW4_v1c45460. KEGG R05134.
- H(+) + AMP + alpha-D-glucose 6-phosphate(2-) ⇌ ADP + alpha-D-glucose in the intracellular. ADP:D-glucose 6-phosphotransferase (EC 2.7.1.147), encoded by SMWW4_v1c35280. KEGG R09085.
- alpha-D-glucose 1,6-bisphosphate(4-) + alpha-D-glucose ⇌ 2 alpha-D-glucose 1-phosphate(2-) in the intracellular. D-Glucose-1-phosphate:D-glucose-1-phosphate 6-phosphotransferase (EC 2.7.1.41), encoded by SMWW4_v1c32120. KEGG R00960.
- H(+) + AMP + D-fructofuranose 1,6-bisphosphate(4-) ⇌ ADP + beta-D-fructofuranose 6-phosphate(2-) in the intracellular. ADP:D-fructose-6-phosphate 1-phosphotransferase (EC 2.7.1.146), encoded by SMWW4_v1c04060 or SMWW4_v1c47300 or SMWW4_v1c47380. KEGG R05805, R09084.
- 3-phosphonato-D-glyceroyl phosphate(4-) + ADP ⇌ 3-phospho-D-glycerate + ATP in the intracellular. ATP:3-phospho-D-glycerate 1-phosphotransferase (EC 2.7.2.3), encoded by SMWW4_v1c40480. KEGG R01512.
- diphosphate(3-) + AMP + acetyl-CoA(4-) ⇌ CoA + acetate + ATP in the intracellular. Acetate:CoA ligase (AMP-forming) (EC 6.2.1.1), encoded by SMWW4_v1c03020. KEGG R00235.
- CoA + acetate + ATP ⇌ acetyl-CoA(4-) + ADP + phosphate in the intracellular. Acetate:CoA ligase (ADP-forming) (EC 6.2.1.13), encoded by SMWW4_v1c03020. KEGG R00229.